RAW264_7 (rutaolta/scientific_python): Transport (part 3 of 4)
Organism: Mus musculus
476 reactions and 187 genes.

- H2O [cytoplasm] <=> H2O [endoplasmic_reticulum]. H2O endoplasmic reticulum transport, no gene assigned.
- H2O [cytoplasm] <=> H2O [lysosome]. H2O transport, lysosomal, no gene assigned.
- H2O [nucleus] <=> H2O [cytoplasm]. H2O transport  nuclear, no gene assigned.
- H2O [cytoplasm] <=> H2O [peroxisome]. H2O transport  peroxisomal, no gene assigned.
- hyaluronan [extracellular] => hyaluronan [lysosome]. Hyaluronan transport, extracellular to lysosome (EC 3.2.1.35), no gene assigned.
- Hexadecanoate (n-C16:0) [endoplasmic_reticulum] => Hexadecanoate (n-C16:0) [cytoplasm]. Palmitate ER export, no gene assigned.
- Hexadecanoate (n-C16:0) [cytoplasm] + Sodium [cytoplasm] <=> Hexadecanoate (n-C16:0) [extracellular] + Sodium [extracellular]. Fatty acid electroneutral transport, encoded by (Slc27a1) or (Slc27a4) or (Slc27a1) or (Slc27a3).
- Hexadecanoate (n-C16:0) [extracellular] <=> Hexadecanoate (n-C16:0) [cytoplasm]. HDCAtr, no gene assigned.
- Hexadecenoate (n-C16:1) [extracellular] <=> Hexadecenoate (n-C16:1) [cytoplasm]. HDCEAtr, no gene assigned.
- trans-Hexadec-2-enoyl-CoA [cytoplasm] <=> trans-Hexadec-2-enoyl-CoA [peroxisome]. Hdd2coa intracellular transport, no gene assigned.
- L-Histidine [extracellular] + Sodium [extracellular] => L-Histidine [cytoplasm] + Sodium [cytoplasm]. L-histidine transport in via sodium symport, encoded by (Slc6a14) or (Slc38a2).
- H+ [cytoplasm] + L-Histidine [extracellular] + 2 Sodium [extracellular] <=> H+ [extracellular] + L-Histidine [cytoplasm] + 2 Sodium [cytoplasm]. Histidine transport (Na, H coupled), encoded by Slc38a3.
- Hydroxymethylglutaryl-CoA [cytoplasm] <=> Hydroxymethylglutaryl-CoA [mitochondrion]. Hydroxymethylglutaryl CoA reversible mitochondrial transport, no gene assigned.
- Hydroxymethylglutaryl-CoA [cytoplasm] <=> Hydroxymethylglutaryl-CoA [peroxisome]. Hydroxymethylglutaryl-CoA reversible peroxisomal transport, no gene assigned.
- Hydroxypyruvate [cytoplasm] <=> Hydroxypyruvate [peroxisome]. Hydroxypyruate transport, peroxisomal, no gene assigned.
- Hypoxanthine [cytoplasm] => Hypoxanthine [peroxisome]. Hypoxanthine diffusion in peroxisome, no gene assigned.
- H+ [cytoplasm] => H+ [mitochondrion]. Uncoupling protein, encoded by (Slc25a14) or (Ucp3) or (Ucp3) or (Ucp2) or (Slc25a14) or (Ucp1) or (Slc25a27).
- H+ [cytoplasm] <=> H+ [endoplasmic_reticulum]. H transporter, endoplasmic reticulum, no gene assigned.
- H+ [cytoplasm] <=> H+ [peroxisome]. H transporter, peroxisome, no gene assigned.
- IDP [cytoplasm] <=> IDP [nucleus]. IDP nuclear transport, no gene assigned.
- L-Isoleucine [extracellular] <=> L-Isoleucine [cytoplasm]. L-isoleucine transport via diffusion (extracellular to cytosol), encoded by (Slc43a1) or (Slc43a2).
- L-Isoleucine [cytoplasm] <=> L-Isoleucine [mitochondrion]. ILEt5m, no gene assigned.
- H+ [extracellular] + myo-Inositol [extracellular] <=> H+ [cytoplasm] + myo-Inositol [cytoplasm]. INSTt2r, encoded by Slc2a13.
- Inosine [extracellular] <=> Inosine [cytoplasm]. Inosine transport (diffusion), encoded by (Slc29a2) or (Slc29a1).
- Inosine [extracellular] + Sodium [extracellular] => Inosine [cytoplasm] + Sodium [cytoplasm]. Inosine transport in via sodium symport, encoded by (Slc28a2) or (Slc28a3).
- Inosine [extracellular] + 2 Sodium [extracellular] => Inosine [cytoplasm] + 2 Sodium [cytoplasm]. Inosine transport in via sodium (1:2) symport, encoded by Slc28a3.
- ITP [cytoplasm] <=> ITP [nucleus]. ITP nuclear transport, no gene assigned.
- lignocericyl coenzyme A [cytoplasm] <=> lignocericyl coenzyme A [peroxisome]. Fatty acid intracellular transport, no gene assigned.
- linoelaidic acid (all trans C18:2) [extracellular] <=> linoelaidic acid (all trans C18:2) [cytoplasm]. Fatty acid transport via diffusion, no gene assigned.
- H+ [extracellular] + L-Lactate [extracellular] <=> H+ [cytoplasm] + L-Lactate [cytoplasm]. L lactate reversible transport via proton symport, encoded by (Slc16a7) or (Slc16a8) or (Slc16a1) or (Slc16a3).
- D-Mannose [extracellular] <=> D-Mannose [cytoplasm]. Mannose transport (uniport), encoded by (Slc2a1) or (Slc2a3) or (Slc2a2).
- Methanol [cytoplasm] <=> Methanol [lysosome]. Methanol transporter, lysosome, no gene assigned.
- 3-mercaptolactate-cysteine disulfide [cytoplasm] => 3-mercaptolactate-cysteine disulfide [extracellular]. 3-mercaptolactate-cysteine disulfide transport, extracellular, no gene assigned.
- L-Methionine [extracellular] + Sodium [extracellular] => L-Methionine [cytoplasm] + Sodium [cytoplasm]. L-methionine transport in via sodium symport, encoded by (Slc38a1) or (Slc6a14) or (Slc38a2) or (Slc22a5).
- L-Methionine [extracellular] <=> L-Methionine [cytoplasm]. L-methionine transport via diffusion (extracellular to cytosol), encoded by (Slc43a1) or (Slc43a2).
- 1D-myo-Inositol 1;4-bisphosphate [cytoplasm] <=> 1D-myo-Inositol 1;4-bisphosphate [nucleus]. Inositol 1,4-bisphosphate nuclear transport (diffusion), no gene assigned.
- 1D-myo-Inositol 1-phosphate [cytoplasm] <=> 1D-myo-Inositol 1-phosphate [nucleus]. Inositol 1-phosphate nuclear transport (diffusion), no gene assigned.
- Nicotinamide adenine dinucleotide - reduced [cytoplasm] => Nicotinamide adenine dinucleotide - reduced [peroxisome]. NADH transporter, peroxisome, no gene assigned.
- Nicotinamide adenine dinucleotide - reduced [cytoplasm] => Nicotinamide adenine dinucleotide - reduced [endoplasmic_reticulum]. NADH transporter, endoplasmic reticulum, no gene assigned.
- Nicotinamide adenine dinucleotide phosphate - reduced [cytoplasm] => Nicotinamide adenine dinucleotide phosphate - reduced [endoplasmic_reticulum]. NADPH transporter, endoplasmic reticulum, no gene assigned.
- Nicotinamide adenine dinucleotide phosphate - reduced [cytoplasm] => Nicotinamide adenine dinucleotide phosphate - reduced [peroxisome]. NADPH transport, glyoxysome, no gene assigned.
- Nicotinamide adenine dinucleotide phosphate [endoplasmic_reticulum] => Nicotinamide adenine dinucleotide phosphate [cytoplasm]. NADP transporter, endoplasmic reticulum, no gene assigned.
- Nicotinamide adenine dinucleotide phosphate [peroxisome] => Nicotinamide adenine dinucleotide phosphate [cytoplasm]. NADP transport, glyoxysome, no gene assigned.
- Nicotinamide adenine dinucleotide [nucleus] <=> Nicotinamide adenine dinucleotide [cytoplasm]. NAD transport  nuclear through pores, no gene assigned.
- Nicotinamide adenine dinucleotide - reduced [peroxisome] => Nicotinamide adenine dinucleotide - reduced [cytoplasm]. NAD transporter, peroxisome, no gene assigned.
- Nicotinamide adenine dinucleotide [endoplasmic_reticulum] => Nicotinamide adenine dinucleotide [cytoplasm]. NAD transporter, endoplasmic reticulum, no gene assigned.
- Sodium [extracellular] <=> Sodium [cytoplasm]. Sodium transport (uniport), encoded by (Slc5a3) or (Slc5a1) or (Slc5a5).
- H+ [extracellular] + Sodium [cytoplasm] <=> H+ [cytoplasm] + Sodium [extracellular]. Sodium proton antiporter  HNA is 11, encoded by (Slc9a4) or (Slc9a1) or (Slc9a3) or (Slc9a2) or (Slc9a5).
- Sodium [cytoplasm] + Ammonium [extracellular] <=> Sodium [extracellular] + Ammonium [cytoplasm]. Sodium/ammonium proton antiporter, encoded by (Slc9a1) or (Slc9a3) or (Slc9a2).
- Ammonium [cytoplasm] <=> Ammonium [nucleus]. Ammonia nuclear transport, no gene assigned.
- Ammonium [cytoplasm] <=> Ammonium [peroxisome]. Ammonia peroxisomal transport, no gene assigned.
- Nicotinate D-ribonucleotide [cytoplasm] <=> Nicotinate D-ribonucleotide [nucleus]. NICRNT transport, nuclear trhough pore, no gene assigned.
- NMN [cytoplasm] <=> NMN [nucleus]. NMN transport, nuclear trhough pore, no gene assigned.
- Nitric oxide [extracellular] <=> Nitric oxide [cytoplasm]. NO transport (diffusion), no gene assigned.
- nervonyl coenzyme A [cytoplasm] <=> nervonyl coenzyme A [peroxisome]. Fatty acid intracellular transport, no gene assigned.
- Superoxide anion [cytoplasm] <=> Superoxide anion [extracellular]. Superoxide anion transport via diffusion (extracellular), no gene assigned.
- Superoxide anion [cytoplasm] <=> Superoxide anion [mitochondrion]. Superoxide anion transport via diffusion (mitochondria), no gene assigned.
- Superoxide anion [cytoplasm] <=> Superoxide anion [nucleus]. Superoxide anion transport via diffusion (nucleus), no gene assigned.
- Superoxide anion [cytoplasm] <=> Superoxide anion [peroxisome]. Superoxide anion transport via diffusion (peroxisome), no gene assigned.
- O2 [extracellular] <=> O2 [cytoplasm]. O2 transport  diffusion, no gene assigned.
- O2 [cytoplasm] <=> O2 [endoplasmic_reticulum]. O2  transport  endoplasmic reticulum, no gene assigned.
- O2 [cytoplasm] <=> O2 [mitochondrion]. O2 transport  diffusion, no gene assigned.
- O2 [cytoplasm] <=> O2 [nucleus]. O2 transport (diffusion), nucleus, no gene assigned.
- O2 [cytoplasm] <=> O2 [peroxisome]. O2 transport glycosome, no gene assigned.
- Octanoyl-CoA (n-C8:0CoA) [cytoplasm] => Octanoyl-CoA (n-C8:0CoA) [mitochondrion]. Octanoyl-CoA transport, diffusion, no gene assigned.
- Octanoyl-CoA (n-C8:0CoA) [cytoplasm] <=> Octanoyl-CoA (n-C8:0CoA) [peroxisome]. Fatty acid intracellular transport, no gene assigned.
- Octadecenoyl-CoA (n-C18:1CoA) [cytoplasm] <=> Octadecenoyl-CoA (n-C18:1CoA) [peroxisome]. Fatty acid intracellular transport, no gene assigned.
- H+ [cytoplasm] + Ornithine [mitochondrion] <=> H+ [mitochondrion] + Ornithine [cytoplasm]. Ornithine mitochondrial transport via proton antiport, encoded by (Slc25a2) or (Slc25a15).
- L-Citrulline [cytoplasm] + H+ [cytoplasm] + Ornithine [mitochondrion] <=> L-Citrulline [mitochondrion] + H+ [mitochondrion] + Ornithine [cytoplasm]. Ornithine mitochondrial transport exchange with citruline, encoded by (Slc25a15) or (Slc25a2).
- L-Citrulline [mitochondrion] <=> L-Citrulline [cytoplasm]. Citrulline transport via diffusion, mitochondria, encoded by (Slc25a2) or (Slc25a15).
- phosphatidylinositol 4;5-bisphosphate (Homo sapiens) [cytoplasm] <=> phosphatidylinositol 4;5-bisphosphate (Homo sapiens) [nucleus]. Phosphatidylinositol 4,5-bisphosphate nuclear transport (diffusion), no gene assigned.
- 1-Phosphatidyl-1D-myo-inositol 4-phosphate (Homo sapiens) [cytoplasm] <=> 1-Phosphatidyl-1D-myo-inositol 4-phosphate (Homo sapiens) [nucleus]. Phosphatidylinositol 4-phosphate nuclear transport (diffusion), no gene assigned.
- phosphatidylinositol (homo sapiens) [cytoplasm] <=> phosphatidylinositol (homo sapiens) [nucleus]. Phosphatidylinositol nuclear transport (diffusion), no gene assigned.
- phosphatidic acid (homo sapiens) [cytoplasm] <=> phosphatidic acid (homo sapiens) [endoplasmic_reticulum]. Phosphatidate scramblase, no gene assigned.
- phosphatidic acid (homo sapiens) [cytoplasm] <=> phosphatidic acid (homo sapiens) [nucleus]. Phosphatidate transport, nuclear, no gene assigned.
- Phosphatidylcholine (homo sapiens) [cytoplasm] <=> Phosphatidylcholine (homo sapiens) [endoplasmic_reticulum]. Phosphatidylcholine scramblase, no gene assigned.
- ATP [cytoplasm] + H2O [cytoplasm] + phosphatidylethanolamine (homo sapiens) [cytoplasm] => ADP [cytoplasm] + H+ [cytoplasm] + phosphatidylethanolamine (homo sapiens) [mitochondrion] + Phosphate [cytoplasm]. Phosphatidylethanolamine flippase, encoded by (Atp8a1) or (Atp10a).
- phosphatidylethanolamine (homo sapiens) [cytoplasm] <=> phosphatidylethanolamine (homo sapiens) [mitochondrion]. Phosphatidylethanolamine scramblase, no gene assigned.
- phosphatidylethanolamine (homo sapiens) [cytoplasm] <=> phosphatidylethanolamine (homo sapiens) [endoplasmic_reticulum]. Phosphatidylethanolamine scramblase, no gene assigned.
- Protoheme [mitochondrion] <=> Protoheme [cytoplasm]. Protoheme transport (mitochondria), no gene assigned.
- Sodium [extracellular] + L-Phenylalanine [extracellular] => Sodium [cytoplasm] + L-Phenylalanine [cytoplasm]. L-phenylalanine transport in via sodium symport, encoded by (Slc38a2) or (Slc7a3) or (Slc6a14) or (Slc7a2) or (Slc38a1) or (Slc7a1) or (Slc38a4).
- L-Phenylalanine [extracellular] <=> L-Phenylalanine [cytoplasm]. L-phenylalanine transport via diffusion (extracellular to cytosol), encoded by (S0001) or (Slc43a2).
- 3 Sodium [extracellular] + Phosphate [extracellular] <=> 3 Sodium [cytoplasm] + Phosphate [cytoplasm]. Phosphate transport in/out via three Na+ symporter, encoded by (Slc34a1) or (Slc34a2).
- 3 Sodium [extracellular] + Phosphate [extracellular] => 3 Sodium [cytoplasm] + Phosphate [cytoplasm]. PIt7ir, encoded by (Slc17a4) or (Slc17a3) or (Slc17a2) or (Slc17a1).
- 1.5 Sodium [extracellular] + Phosphate [extracellular] <=> 1.5 Sodium [cytoplasm] + Phosphate [cytoplasm]. Phosphate transport in/out via Na+ symporter, encoded by (Slc20a1) or (Slc20a2).
- 2 Sodium [extracellular] + Phosphate [extracellular] <=> 2 Sodium [cytoplasm] + Phosphate [cytoplasm]. Phosphate transport in/out via two Na+ symporter, encoded by Slc34a3.
- Phosphate [endoplasmic_reticulum] <=> Phosphate [cytoplasm]. Phosphate transport, endoplasmic reticulum, encoded by S0001.
- Phosphate [nucleus] <=> Phosphate [cytoplasm]. Phosphate transport, nuclear, no gene assigned.
- Phosphate [cytoplasm] <=> Phosphate [peroxisome]. Phosphate transporter, peroxisome, no gene assigned.
- Palmitoyl-CoA (n-C16:0CoA) [cytoplasm] <=> Palmitoyl-CoA (n-C16:0CoA) [peroxisome]. Fatty acid intracellular transport, no gene assigned.
- Diphosphate [cytoplasm] <=> Diphosphate [endoplasmic_reticulum]. Diphosphate transporter, endoplasmic reticulum, no gene assigned.
- Diphosphate [cytoplasm] <=> Diphosphate [peroxisome]. Diphosphate transporter, peroxisome, no gene assigned.
- H+ [extracellular] + L-Proline [extracellular] <=> H+ [cytoplasm] + L-Proline [cytoplasm]. L proline reversible transport via proton symport, encoded by Slc36a1.
- 2 Sodium [extracellular] + L-Proline [extracellular] <=> 2 Sodium [cytoplasm] + L-Proline [cytoplasm]. PROt4(2)r, encoded by Slc6a7.
- L-Proline [cytoplasm] <=> L-Proline [mitochondrion]. L proline transport  mitochondrial, no gene assigned.
- Sodium [extracellular] + L-Proline [extracellular] => Sodium [cytoplasm] + L-Proline [cytoplasm]. Na+/Proline-L symporter, encoded by (Slc38a4) or (Slc38a1) or (Slc38a2).
- ATP [cytoplasm] + H2O [cytoplasm] + phosphatidylserine (homo sapiens) [cytoplasm] => ADP [cytoplasm] + H+ [cytoplasm] + Phosphate [cytoplasm] + phosphatidylserine (homo sapiens) [mitochondrion]. Phosphatidylserine flippase, encoded by (Atp8a1) or (Atp10a).
- Pyridoxamine [extracellular] <=> Pyridoxamine [cytoplasm]. Pyridoxamine transport via diffusion, no gene assigned.
- Pyridoxine [extracellular] <=> Pyridoxine [cytoplasm]. Pyridoxine transport via diffusion, no gene assigned.
- Pyridoxal [extracellular] <=> Pyridoxal [cytoplasm]. Pyridoxal transport via diffusion, no gene assigned.
- H+ [extracellular] + Pyruvate [extracellular] <=> H+ [cytoplasm] + Pyruvate [cytoplasm]. PYRt2r, encoded by (Slc16a3) or (Slc16a7) or (Slc16a1).
- H+ [cytoplasm] + Pyruvate [cytoplasm] <=> H+ [mitochondrion] + Pyruvate [mitochondrion]. Pyruvate mitochondrial transport via proton symport, encoded by Slc16a1.
- D-Ribose [extracellular] <=> D-Ribose [cytoplasm]. D-ribose transport via diffusion, no gene assigned.
- H+ [extracellular] + D-Ribose [extracellular] => H+ [cytoplasm] + D-Ribose [cytoplasm]. Ribose transport in via proton symporter, no gene assigned.
- R total [cytoplasm] <=> R total [lysosome]. Fatty acid intracellular transport, no gene assigned.
- Sarcosine [cytoplasm] => Sarcosine [mitochondrion]. Sarcosine transport (mitochondrial), no gene assigned.
- Sphinganine 1-phosphate [cytoplasm] <=> Sphinganine 1-phosphate [extracellular]. Sph1p transport, no gene assigned.
- Sphingosine [cytoplasm] <=> Sphingosine [lysosome]. Sphingosine intracellular transport, no gene assigned.
- Sphingosine [cytoplasm] <=> Sphingosine [endoplasmic_reticulum]. Sphingosine intracellular transport, no gene assigned.
- sphingomyelin (homo sapiens) [cytoplasm] <=> sphingomyelin (homo sapiens) [lysosome]. Sphingomyelin intracellular transport, no gene assigned.
- Sphingosine 1-phosphate [cytoplasm] <=> Sphingosine 1-phosphate [endoplasmic_reticulum]. Sphingosine-1-phosphate transport, no gene assigned.
- Stearoyl-CoA (n-C18:0CoA) [cytoplasm] <=> Stearoyl-CoA (n-C18:0CoA) [peroxisome]. Fatty acid intracellular transport, no gene assigned.
- 3 Sodium [extracellular] + Succinate [extracellular] <=> 3 Sodium [cytoplasm] + Succinate [cytoplasm]. Succinate transport via sodium symport, encoded by (Slc13a3) or (Slc13a3).
- Phosphate [mitochondrion] + Succinate [cytoplasm] <=> Phosphate [cytoplasm] + Succinate [mitochondrion]. SUCCt2m, encoded by Slc25a10.
- 2 Sodium [extracellular] + Taurine [extracellular] <=> 2 Sodium [cytoplasm] + Taurine [cytoplasm]. TAURt4(2)r, encoded by Slc6a6.
- H+ [cytoplasm] + Thiamin [extracellular] <=> H+ [extracellular] + Thiamin [cytoplasm]. Thiamine transport in via proton  antiport, encoded by (S0001) or (Slc19a2).
- 2;3;4;5-Tetrahydropyridine-2-carboxylate [cytoplasm] <=> 2;3;4;5-Tetrahydropyridine-2-carboxylate [peroxisome]. 2,3,4,5-Tetrahydropyridine-2-carboxylate transport, peroxisomal, no gene assigned.
- Thymine [extracellular] <=> Thymine [cytoplasm]. Thymine reversible transport via facilated diffusion, encoded by Slc29a2.
- timnodonyl coenzyme A [cytoplasm] <=> timnodonyl coenzyme A [peroxisome]. Fatty acid intracellular transport, no gene assigned.
- L-Tryptophan [extracellular] <=> L-Tryptophan [cytoplasm]. L-tryptophan transport, encoded by S0001.
- tetradecanoate (n-C14:0) [extracellular] => tetradecanoate (n-C14:0) [cytoplasm]. TTDCAt, no gene assigned.
- L-Tyrosine [extracellular] <=> L-Tyrosine [cytoplasm]. L-tyrosine transport, encoded by S0001.
- Urate [peroxisome] => Urate [cytoplasm]. Urate export from peroxisome, no gene assigned.
- Urate [cytoplasm] => Urate [extracellular]. Urate export from cytosol, no gene assigned.
- Uracil [extracellular] <=> Uracil [cytoplasm]. Uracil transport via facilated diffusion, encoded by Slc29a2.
- Urea [extracellular] <=> Urea [cytoplasm]. Urea transport via facilitate diffusion, encoded by (Slc5a1) or (Slc14a1) or (Slc5a5) or (Slc14a2).
- H2O [extracellular] + Urea [extracellular] <=> H2O [cytoplasm] + Urea [cytoplasm]. Urea, water cotransport, encoded by Slc5a1.
- Uridine [extracellular] <=> Uridine [cytoplasm]. Uridine facilated transport in cytosol, encoded by (Slc29a2) or (Slc29a1).
- Sodium [extracellular] + Uridine [extracellular] => Sodium [cytoplasm] + Uridine [cytoplasm]. Uridine transport in via sodium symport, encoded by (Slc28a1) or (Slc28a1) or (Slc28a3) or (Slc28a2).
- 2 Sodium [extracellular] + Uridine [extracellular] => 2 Sodium [cytoplasm] + Uridine [cytoplasm]. Uridine transport in via sodium symport (1:2), encoded by Slc28a3.
- vaccenic acid [extracellular] <=> vaccenic acid [cytoplasm]. Fatty acid transport via diffusion, no gene assigned.
- L-Valine [extracellular] <=> L-Valine [cytoplasm]. L-valine transport via diffusion (extracellular to cytosol), encoded by (Slc43a1) or (Slc43a2).
- L-Valine [cytoplasm] <=> L-Valine [mitochondrion]. Valine reversible mitochondrial transport, no gene assigned.
- Vitamin D3 [cytoplasm] => Vitamin D3 [extracellular]. Vitamin D3 release, no gene assigned.
- Xanthine [cytoplasm] => Xanthine [peroxisome]. Xanthine diffusion in peroxisome, no gene assigned.
- adrenic acid [extracellular] <=> adrenic acid [cytoplasm]. Fatty acid transport via diffusion, no gene assigned.
- adrenic acid [cytoplasm] + Sodium [cytoplasm] <=> adrenic acid [extracellular] + Sodium [extracellular]. Fatty acid electroneutral transport, encoded by (Slc27a5) or (Slc27a2).
- arachidonic acid [extracellular] <=> arachidonic acid [cytoplasm]. Fatty acid transport via diffusion, no gene assigned.
- arachidonic acid [cytoplasm] + Sodium [cytoplasm] <=> arachidonic acid [extracellular] + Sodium [extracellular]. Fatty acid electroneutral transport, encoded by Slc27a5.
- Arachidic acid [extracellular] <=> Arachidic acid [cytoplasm]. Fatty acid transport via diffusion, no gene assigned.
- Arachidic acid [cytoplasm] + Sodium [cytoplasm] <=> Arachidic acid [extracellular] + Sodium [extracellular]. Fatty acid electroneutral transport, encoded by Slc27a5.
- L-Arginine [extracellular] + L-Lysine [cytoplasm] => L-Arginine [cytoplasm] + L-Lysine [extracellular]. Arginine/Lysine exchanger (Arg in), encoded by Slc7a6 and Slc3a2.
- L-Lysine [extracellular] + Sodium [extracellular] => L-Lysine [cytoplasm] + Sodium [cytoplasm]. L-lysine transport in via sodium symport, encoded by (Slc6a14) or (Slc22a5).
- L-Lysine [cytoplasm] => L-Lysine [peroxisome]. L-lysine transport, peroxisomal (irreversible), no gene assigned.
- H+ [mitochondrion] + L-Lysine [cytoplasm] <=> H+ [cytoplasm] + L-Lysine [mitochondrion]. Lysine mitochondrial transport via ornithine carrier, encoded by (Slc25a2) or (Slc25a15).
- L-Lysine [extracellular] => L-Lysine [cytoplasm]. LYStiDF, encoded by (Slc7a1) or (Slc7a2) or (Slc38a4) or (Slc7a3).
- cervonic acid; C22:6 n-3 [extracellular] <=> cervonic acid; C22:6 n-3 [cytoplasm]. Fatty acid transport via diffusion, no gene assigned.
- cervonic acid; C22:6 n-3 [cytoplasm] + Sodium [cytoplasm] <=> cervonic acid; C22:6 n-3 [extracellular] + Sodium [extracellular]. Fatty acid electroneutral transport, encoded by (Slc27a5) or (Slc27a2).
- dADP [cytoplasm] + dCDP [mitochondrion] => dADP [mitochondrion] + dCDP [cytoplasm]. DADP transport via dCDP antiport, encoded by Slc25a19.
- dADP [mitochondrion] + dUDP [cytoplasm] => dADP [cytoplasm] + dUDP [mitochondrion]. DUDP transport via dADP antiport, encoded by Slc25a19.
- dADP [cytoplasm] + dGDP [mitochondrion] => dADP [mitochondrion] + dGDP [cytoplasm]. DADP transport via dGDP antiport, encoded by Slc25a19.
- dADP [mitochondrion] + dTDP [cytoplasm] => dADP [cytoplasm] + dTDP [mitochondrion]. DTDP transport via dADP antiport, encoded by Slc25a19.
- ADP [mitochondrion] + dADP [cytoplasm] => ADP [cytoplasm] + dADP [mitochondrion]. DADP transport via ADP antiport, encoded by Slc25a19.
- dADP [mitochondrion] + dCDP [cytoplasm] => dADP [cytoplasm] + dCDP [mitochondrion]. DCDP transport via dADP antiport, encoded by Slc25a19.
- ATP [mitochondrion] + dADP [cytoplasm] => ATP [cytoplasm] + dADP [mitochondrion]. DADP transport via ATP antiport, encoded by Slc25a19.
- dADP [mitochondrion] + dGDP [cytoplasm] => dADP [cytoplasm] + dGDP [mitochondrion]. DGDP transport via dADP antiport, encoded by Slc25a19.
- dADP [cytoplasm] + dUDP [mitochondrion] => dADP [mitochondrion] + dUDP [cytoplasm]. DADP transport via dUDP antiport, encoded by Slc25a19.
- dADP [mitochondrion] + dUTP [cytoplasm] => dADP [cytoplasm] + dUTP [mitochondrion]. DUTP transport via dADP antiport, encoded by Slc25a19.
- dADP [cytoplasm] + dTDP [mitochondrion] => dADP [mitochondrion] + dTDP [cytoplasm]. DADP transport via dTDP antiport, encoded by Slc25a19.
- dADP [mitochondrion] + dTTP [cytoplasm] => dADP [cytoplasm] + dTTP [mitochondrion]. DTTP transport via dADP antiport, encoded by Slc25a19.
- dADP [mitochondrion] + dCTP [cytoplasm] => dADP [cytoplasm] + dCTP [mitochondrion]. DCTP transport via dADP antiport, encoded by Slc25a19.
- dADP [mitochondrion] + dGTP [cytoplasm] => dADP [cytoplasm] + dGTP [mitochondrion]. DGTP transport via dADP antiport, encoded by Slc25a19.
- dADP [mitochondrion] + dATP [cytoplasm] => dADP [cytoplasm] + dATP [mitochondrion]. Deoxynucleotide carrier (datp), mitochondrial, encoded by Slc25a19.
- ATP [mitochondrion] + dTDP [cytoplasm] => ATP [cytoplasm] + dTDP [mitochondrion]. DTDP transport via ATP antiport, encoded by Slc25a19.
- dTDP [mitochondrion] + dUDP [cytoplasm] => dTDP [cytoplasm] + dUDP [mitochondrion]. DUDP transport via dTDP antiport, encoded by Slc25a19.
- dTDP [cytoplasm] + dUDP [mitochondrion] => dTDP [mitochondrion] + dUDP [cytoplasm]. DTDP transport via dUDP antiport, encoded by Slc25a19.
- dCDP [cytoplasm] + dTDP [mitochondrion] => dCDP [mitochondrion] + dTDP [cytoplasm]. DCDP transport via dTDP antiport, encoded by Slc25a19.
- dCDP [mitochondrion] + dUDP [cytoplasm] => dCDP [cytoplasm] + dUDP [mitochondrion]. DUDP transport via dCDP antiport, encoded by Slc25a19.
- dCDP [cytoplasm] + dUDP [mitochondrion] => dCDP [mitochondrion] + dUDP [cytoplasm]. DCDP transport via dUDP antiport, encoded by Slc25a19.
- dCDP [mitochondrion] + dTDP [cytoplasm] => dCDP [cytoplasm] + dTDP [mitochondrion]. DTDP transport via dCDP antiport, encoded by Slc25a19.
- dCDP [cytoplasm] + dGDP [mitochondrion] => dCDP [mitochondrion] + dGDP [cytoplasm]. DCDP transport via dGDP antiport, encoded by Slc25a19.
- dCDP [mitochondrion] + dGDP [cytoplasm] => dCDP [cytoplasm] + dGDP [mitochondrion]. DGDP transport via dCDP antiport, encoded by Slc25a19.
- ATP [mitochondrion] + dCDP [cytoplasm] => ATP [cytoplasm] + dCDP [mitochondrion]. DCDP transport via ATP antiport, encoded by Slc25a19.
- dATP [cytoplasm] + dCDP [mitochondrion] => dATP [mitochondrion] + dCDP [cytoplasm]. DATP transport via dCDP antiport, encoded by Slc25a19.
- dCDP [mitochondrion] + dUTP [cytoplasm] => dCDP [cytoplasm] + dUTP [mitochondrion]. DUTP transport via dCDP antiport, encoded by Slc25a19.
- dCDP [mitochondrion] + dTTP [cytoplasm] => dCDP [cytoplasm] + dTTP [mitochondrion]. DTTP transport via dCDP antiport, encoded by Slc25a19.
- dCDP [mitochondrion] + dCTP [cytoplasm] => dCDP [cytoplasm] + dCTP [mitochondrion]. Deoxynucleotide carrier (dctp), mitochondrial, encoded by Slc25a19.
- dCDP [mitochondrion] + dGTP [cytoplasm] => dCDP [cytoplasm] + dGTP [mitochondrion]. DGTP transport via dCDP antiport, encoded by Slc25a19.
- dGDP [mitochondrion] + dUDP [cytoplasm] => dGDP [cytoplasm] + dUDP [mitochondrion]. DUDP transport via dGDP antiport, encoded by Slc25a19.
- ATP [mitochondrion] + dGDP [cytoplasm] => ATP [cytoplasm] + dGDP [mitochondrion]. DGDP transport via ATP antiport, encoded by Slc25a19.
- dGDP [mitochondrion] + dTDP [cytoplasm] => dGDP [cytoplasm] + dTDP [mitochondrion]. DTDP transport via dGTP antiport, encoded by Slc25a19.
- dGDP [cytoplasm] + dUDP [mitochondrion] => dGDP [mitochondrion] + dUDP [cytoplasm]. DGDP transport via dUDP antiport, encoded by Slc25a19.
- dGDP [mitochondrion] + dUTP [cytoplasm] => dGDP [cytoplasm] + dUTP [mitochondrion]. DUTP transport via dGDP antiport, encoded by Slc25a19.
- dGDP [cytoplasm] + dTDP [mitochondrion] => dGDP [mitochondrion] + dTDP [cytoplasm]. DGDP transport via dTDP antiport, encoded by Slc25a19.
- dGDP [mitochondrion] + dTTP [cytoplasm] => dGDP [cytoplasm] + dTTP [mitochondrion]. DTTP transport via dGDP antiport, encoded by Slc25a19.
- dCTP [cytoplasm] + dGDP [mitochondrion] => dCTP [mitochondrion] + dGDP [cytoplasm]. DCTP transport via dGDP antiport, encoded by Slc25a19.
- dGDP [mitochondrion] + dGTP [cytoplasm] => dGDP [cytoplasm] + dGTP [mitochondrion]. DGTP transport via dGDP antiport, encoded by Slc25a19.
- dATP [cytoplasm] + dGDP [mitochondrion] => dATP [mitochondrion] + dGDP [cytoplasm]. DATP transport via dGDP antiport, encoded by Slc25a19.
- ADP [mitochondrion] + dUDP [cytoplasm] => ADP [cytoplasm] + dUDP [mitochondrion]. DUDP transport via ADP antiport, encoded by Slc25a19.
- dUDP [mitochondrion] + dUTP [cytoplasm] => dUDP [cytoplasm] + dUTP [mitochondrion]. DUTP transport via dUDP antiport, encoded by Slc25a19.
- ATP [mitochondrion] + dUDP [cytoplasm] => ATP [cytoplasm] + dUDP [mitochondrion]. DUDP transport via ATP antiport, encoded by Slc25a19.
- dTTP [cytoplasm] + dUDP [mitochondrion] => dTTP [mitochondrion] + dUDP [cytoplasm]. DTTP transport via dUDP antiport, encoded by Slc25a19.
- dUDP [cytoplasm] <=> dUDP [nucleus]. DUDP nuclear transport, no gene assigned.
- dATP [cytoplasm] + dUDP [mitochondrion] => dATP [mitochondrion] + dUDP [cytoplasm]. DATP transport via dUDP antiport, encoded by Slc25a19.
- dCTP [cytoplasm] + dUDP [mitochondrion] => dCTP [mitochondrion] + dUDP [cytoplasm]. DCTP transport via dUDP antiport, encoded by Slc25a19.
- dGTP [cytoplasm] + dUDP [mitochondrion] => dGTP [mitochondrion] + dUDP [cytoplasm]. DGTP transport via dUDP antiport, encoded by Slc25a19.
- dTDP [mitochondrion] + dUTP [cytoplasm] => dTDP [cytoplasm] + dUTP [mitochondrion]. DUTP transport via dTDP antiport, encoded by Slc25a19.
- dTDP [mitochondrion] + dTTP [cytoplasm] => dTDP [cytoplasm] + dTTP [mitochondrion]. Deoxynucleotide carrier (dttp), mitochondrial, encoded by Slc25a19.
- dATP [cytoplasm] + dTDP [mitochondrion] => dATP [mitochondrion] + dTDP [cytoplasm]. DATP transport via dTDP antiport, encoded by Slc25a19.
- dGTP [cytoplasm] + dTDP [mitochondrion] => dGTP [mitochondrion] + dTDP [cytoplasm]. DGTP transport via dTDP antiport, encoded by Slc25a19.
- Sodium [cytoplasm] + octadecenoate (n-C18:1) [cytoplasm] <=> Sodium [extracellular] + octadecenoate (n-C18:1) [extracellular]. Fatty acid electroneutral transport, encoded by (Slc27a1) or (Slc27a1).
- octadecenoate (n-C18:1) [extracellular] <=> octadecenoate (n-C18:1) [cytoplasm]. OCDCEAtr, no gene assigned.
- Sodium [cytoplasm] + octadecanoate (n-C18:0) [cytoplasm] <=> Sodium [extracellular] + octadecanoate (n-C18:0) [extracellular]. Fatty acid electroneutral transport, encoded by (Slc27a1) or (Slc27a1).
- octadecanoate (n-C18:0) [extracellular] <=> octadecanoate (n-C18:0) [cytoplasm]. OCDCAtr, no gene assigned.
- lignoceric acid [cytoplasm] + Sodium [cytoplasm] <=> lignoceric acid [extracellular] + Sodium [extracellular]. Fatty acid electroneutral transport, encoded by (Slc27a5) or (Slc27a2).
- lignoceric acid [extracellular] <=> lignoceric acid [cytoplasm]. Fatty acid transport via diffusion, no gene assigned.
- Sodium [cytoplasm] + nervonic acid [cytoplasm] <=> Sodium [extracellular] + nervonic acid [extracellular]. Fatty acid electroneutral transport, encoded by (Slc27a5) or (Slc27a2).
- nervonic acid [extracellular] <=> nervonic acid [cytoplasm]. Fatty acid transport via diffusion, no gene assigned.
- D-Glucose [endoplasmic_reticulum] => D-Glucose [extracellular]. Glucose transport via membrane vesicle, no gene assigned.
- D-Glucose [extracellular] <=> D-Glucose [cytoplasm]. GLCt1r, encoded by (S0001) or (Slc2a4) or (Slc2a9) or (Slc2a12) or (Slc2a1) or (Slc2a6) or (Slc2a8) or (Slc2a2) or (Slc2a7) or (Slc2a9) or (S0001) or (Slc2a3) or (Slc2a10).
- D-Glucose [extracellular] + H+ [extracellular] <=> D-Glucose [cytoplasm] + H+ [cytoplasm]. GLCt2r, encoded by Slc5a2.
- D-Glucose [extracellular] + Sodium [extracellular] <=> D-Glucose [cytoplasm] + Sodium [cytoplasm]. Glucose transport via sodium symport, encoded by (Slc5a9) or (Slc5a12) or (Slc5a3) or (Slc5a10) or (Slc5a2).
- D-Glucose [cytoplasm] <=> D-Glucose [endoplasmic_reticulum]. Glucose transport, endoplasmic reticulum, no gene assigned.
- D-Glucose [cytoplasm] <=> D-Glucose [Golgi]. Glucose transport, Golgi apparatus, encoded by Slc2a1.
- L-Leucine [extracellular] + Sodium [extracellular] => L-Leucine [cytoplasm] + Sodium [cytoplasm]. L-leucine transport in via sodium symport, encoded by (Slc38a1) or (Slc7a3) or (Slc3a2) or (Slc7a2) or (Slc7a1) or (Slc6a14) or (Slc38a4).
- L-Leucine [cytoplasm] <=> L-Leucine [mitochondrion]. Leucine mitochondrial transport, no gene assigned.
- L-Leucine [extracellular] <=> L-Leucine [cytoplasm]. L-leucine transport via diffusion, encoded by (Slc43a1) or (Slc43a2).
- L-Leucine [cytoplasm] + L-Methionine [extracellular] => L-Leucine [extracellular] + L-Methionine [cytoplasm]. Methionine/Leucine exchange (Met in), encoded by Slc3a2 and Slc7a5.
- 2 ATP [cytoplasm] + 2 H2O [cytoplasm] + 3 Norepinephrine [cytoplasm] => 2 ADP [cytoplasm] + 2 H+ [cytoplasm] + 3 Norepinephrine [extracellular] + 2 Phosphate [cytoplasm]. Noradrenaline secretion via secretory vesicle (ATP driven), encoded by (Slc18a1) or (Slc18a2).